One subsystem of filtered-Reactions.tbl (DriesClose/Validation-PaRMMoSaHN), a genome-scale metabolic model of an organism or community that the file does not name: 29 reactions and 5 genes.

- NADP + Ethanol <=> H+ + NADPH + Acetaldehyde in the cytosol. Ethanol:NADP+ oxidoreductase (EC 1.1.1.2), encoded by OCPOBL_02805. KEGG R00746; MetaNetX MNXR95726.
- NAD + Glycerol <=> H+ + NADH + D-Glyceraldehyde in the cytosol. Glycerol:NAD+ oxidoreductase (EC 1.1.1.1), encoded by OCPOBL_06535 or OCPOBL_15640 or OCPOBL_23490. KEGG R01036; MetaNetX MNXR95709.
- NADP + Glycerol <=> H+ + NADPH + D-Glyceraldehyde in the cytosol. Glycerol:NADP+ oxidoreductase (EC 1.1.1.2), encoded by OCPOBL_02805 or OCPOBL_23490. KEGG R01041; MetaNetX MNXR95711.
- NADP + Xylitol <=> H+ + NADPH + Xylose in the cytosol. Xylitol:NADP+ oxidoreductase (EC 1.1.1.21, 1.1.1.139), encoded by OCPOBL_23490. KEGG R01431; MetaNetX MNXR105261.
- NAD + L-Lyxitol <=> H+ + NADH + L-Arabinose in the cytosol. L-Arabitol:NAD+ 1-oxidoreductase (EC 1.1.1.21, 1.1.1.139), encoded by OCPOBL_23490. KEGG R01758; MetaNetX MNXR107157.
- NADP + L-Lyxitol <=> H+ + NADPH + L-Arabinose in the cytosol. L-Arabitol:NADP+ 1-oxidoreductase (EC 1.1.1.21, 1.1.1.139), encoded by OCPOBL_23490. KEGG R01759; MetaNetX MNXR107158.
- NADP + Sorbitol <=> H+ + D-Glucose + NADPH in the cytosol. D-Glucitol:NADP+ 1-oxidoreductase (EC 1.1.1.21, 1.1.1.139), encoded by OCPOBL_23490.
- NADP + 1,2-Propanediol <=> H+ + NADPH + Lactaldehyde in the cytosol. Propane-1,2-diol:NAD+ 1-oxidoreductase (EC 1.1.1.21, 1.1.1.139), encoded by OCPOBL_23490. KEGG R02259, R02577; MetaNetX MNXR107414.
- NAD + Lactaldehyde <=> H+ + NADH + 2-Oxopropanal in the cytosol. Lactaldehyde:NAD+ 1-oxidoreductase (EC 1.1.1.21, 1.1.1.139), encoded by OCPOBL_23490. KEGG R02531, R10715; MetaNetX MNXR95715.
- NAD + D-Lactaldehyde <=> H+ + NADH + 2-Oxopropanal in the cytosol. (R)-Lactaldehyde:NAD+ oxidoreductase (EC 1.1.1.78), encoded by OCPOBL_05505 or OCPOBL_23490. KEGG R02527; MetaNetX MNXR101008.
- NAD + L-Lactaldehyde <=> H+ + NADH + 2-Oxopropanal in the cytosol. Lactaldehyde:NAD+ 1-oxidoreductase (EC 1.1.1.21, 1.1.1.139), encoded by OCPOBL_23490.
- NADP + Tryptophol <=> H+ + NADPH + Indoleacetaldehyde in the cytosol. indole-3-ethanol:NADP+ oxidoreductase (EC 1.1.1.2), encoded by OCPOBL_02805. KEGG R02680; MetaNetX MNXR107662.
- NADP + 6-Hydroxyhexanoate <=> H+ + NADPH + 6-Oxohexanoate in the cytosol. 6-Hydroxyhexanoate:NADP+ oxidoreductase (EC 1.1.1.2), encoded by OCPOBL_02805. KEGG R05231; MetaNetX MNXR109407.
- NAD + Alditol <=> H+ + NADH + Aldose in the cytosol. Alditol:NAD+ 1-oxidoreductase (EC 1.1.1.21, 1.1.1.139), encoded by OCPOBL_23490. KEGG R02819; MetaNetX MNXR107749.
- NADP + Alditol <=> H+ + NADPH + Aldose in the cytosol. Alditol:NADP+ 1-oxidoreductase (EC 1.1.1.21, 1.1.1.139), encoded by OCPOBL_23490. KEGG R02820; MetaNetX MNXR107750.
- H+ + NADH + Galactose <=> NAD + Dulcose in the cytosol. galactitol:NAD+ 1-oxidoreductase (EC 1.1.1.21, 1.1.1.139), encoded by OCPOBL_23490. KEGG R01093; MetaNetX MNXR106821.
- H+ + NADPH + Galactose <=> NADP + Dulcose in the cytosol. galactitol:NADP+ 1-oxidoreductase (EC 1.1.1.21, 1.1.1.139), encoded by OCPOBL_23490. KEGG R01095; MetaNetX MNXR100003.
- H+ + NADH + beta D-Galactose <=> NAD + Dulcose in the cytosol. galactitol:NAD+ 1-oxidoreductase (EC 1.1.1.21, 1.1.1.139), encoded by OCPOBL_23490.
- H+ + NADH + alpha-D-Galactose <=> NAD + Dulcose in the cytosol. galactitol:NAD+ 1-oxidoreductase (EC 1.1.1.21, 1.1.1.139), encoded by OCPOBL_23490.
- H+ + NADPH + beta D-Galactose <=> NADP + Dulcose in the cytosol. galactitol:NADP+ 1-oxidoreductase (EC 1.1.1.21, 1.1.1.139), encoded by OCPOBL_23490.
- H+ + NADPH + alpha-D-Galactose <=> NADP + Dulcose in the cytosol. galactitol:NADP+ 1-oxidoreductase (EC 1.1.1.21, 1.1.1.139), encoded by OCPOBL_23490.
- NADP + Xylitol <=> H+ + NADPH + alpha-D-Xylose in the cytosol. xylitol:NADP+ oxidoreductase (EC 1.1.1.21, 1.1.1.139), encoded by OCPOBL_23490.
- NADP + Xylitol <=> H+ + NADPH + beta-D-Xylose in the cytosol. xylitol:NADP+ oxidoreductase (EC 1.1.1.21, 1.1.1.139), encoded by OCPOBL_23490.
- NAD + L-Lyxitol <=> H+ + NADH + beta-L-Arabinose in the cytosol. L-Arabitol:NAD+ 1-oxidoreductase (EC 1.1.1.21, 1.1.1.139), encoded by OCPOBL_23490.
- NADP + L-Lyxitol <=> H+ + NADPH + beta-L-Arabinose in the cytosol. L-Arabitol:NADP+ 1-oxidoreductase (EC 1.1.1.21, 1.1.1.139), encoded by OCPOBL_23490.
- NAD + L-Lyxitol <=> H+ + NADH + alpha-L-Arabinose in the cytosol. L-Arabitol:NAD+ 1-oxidoreductase (EC 1.1.1.21, 1.1.1.139), encoded by OCPOBL_23490.
- NADP + L-Lyxitol <=> H+ + NADPH + alpha-L-Arabinose in the cytosol. L-Arabitol:NADP+ 1-oxidoreductase (EC 1.1.1.21, 1.1.1.139), encoded by OCPOBL_23490.
- NADP + (2S)-propane-1,2-diol <=> H+ + NADPH + L-Lactaldehyde in the cytosol. Propane-1,2-diol:NAD+ 1-oxidoreductase (EC 1.1.1.21, 1.1.1.139), encoded by OCPOBL_23490.
- NADP + (R)-1,2-Propanediol <=> H+ + NADPH + D-Lactaldehyde in the cytosol. Propane-1,2-diol:NAD+ 1-oxidoreductase (EC 1.1.1.21, 1.1.1.139), encoded by OCPOBL_23490.

Subsystem: detoxification of reactive carbonyls in chloroplasts